(96) Exchange Reaction- Inorganics in an organism or community that the file does not name
Subsystem of Model Exported from COBRA Toolbox (Porthmeus/MeMoMe), a genome-scale metabolic model of an organism or community that the file does not name. It holds 8 reactions.

Boundary reactions, extracellular space, enters the system: NH3; H2S; Sulfate; O2; Cl-.

Boundary reactions, extracellular space, both ways: H2O.

Boundary reactions, extracellular space, leaves the system: CO2; H2.